# Cardiolipin Biosynthesis CL(12:0/i-18:0/19:0/i-24:0) (SMP0194585)

Organism: Homo sapiens
Category: Metabolite Pathway / Metabolic

## Description
Cardiolipin (CL) is an important component of the inner mitochondrial membrane where it constitutes about 20% of the total lipid composition. It is essential for the optimal function of numerous enzymes that are involved in mitochondrial energy metabolism (Wikipedia). Cardiolipin biosynthesis occurs mainly in the mitochondria, but there also exists an alternative synthesis route for CDP-diacylglycerol that takes place in the endoplasmic reticulum. This second route may supplement this pathway. All membrane-localized enzymes are coloured dark green in the image. First, dihydroxyacetone phosphate (or glycerone phosphate) from glycolysis is used by the cytosolic enzyme glycerol-3-phosphate dehydrogenase [NAD(+)] to synthesize sn-glycerol 3-phosphate. Second, the mitochondrial outer membrane enzyme glycerol-3-phosphate acyltransferase esterifies an acyl-group to the sn-1 position of sn-glycerol 3-phosphate to form 1-acyl-sn-glycerol 3-phosphate (lysophosphatidic acid or LPA). Third, the enzyme 1-acyl-sn-glycerol-3-phosphate acyltransferase converts LPA into phosphatidic acid (PA or 1,2-diacyl-sn-glycerol 3-phosphate) by esterifying an acyl-group to the sn-2 position of the glycerol backbone. PA is then transferred to the inner mitochondrial membrane to continue cardiolipin synthesis. Fourth, magnesium-dependent phosphatidate cytidylyltransferase catalyzes the conversion of PA into CDP-diacylglycerol. Fifth, CDP-diacylglycerol--glycerol-3-phosphate 3-phosphatidyltransferase synthesizes phosphatidylglycerophosphate (PGP). Sixth, phosphatidylglycerophosphatase and protein-tyrosine phosphatase dephosphorylates PGP to form phosphatidylglycerol (PG). Last, cardiolipin synthase catalyzes the synthesis of cardiolipin by transferring a phosphatidyl group from a second CDP-diacylglycerol to PG. It requires a divalent metal cation cofactor.

## References
PMID 16678169, PMID 21173190, PMID 22409430, PMID 18238778, PMID 16460752, PMID 24549054, PMID 7772607, PMID 14702039, PMID 17974005